82541.19 (emmamglass/ProbioticsAndWomensHealth): Steroid degradation
Organism: Cupriavidus gilardii
4 reactions and 5 genes.
The model file names no subsystems; reactions are grouped by the subsystem or pathway that their identifiers have in BiGG, VMH, KEGG or MetaCyc, so a group may be only a fragment of its pathway.
The model names genes by KEGG entries, such as pre:PCA10_13810. These are probably homologs, not this organism's own genes.

- 3-Hydroxy-5,9,17-trioxo-4,5:9,10-disecoandrosta-1(10),2-dien-4-oate + H2O => 3-[(3aS,4S,7aS)-7a-methyl-1,5-dioxo-octahydro-1H-inden-4-yl]propanoate + (2Z,4Z)-2-hydroxyhexa-2,4-dienoate + H+ in the cytosol. 4,5:9,10-Diseco-3-Hydroxy-5,9,17-Trioxoandrosta-1(10),2-Diene-4-Oate Hydrolase ( (2Z,4Z)-2-Hydroxyhexa-2,4-Dienoate-Forming) (EC 3.7.1.17), encoded by pre:PCA10_13810.
- 1,4-Androstadiene-3,17-dione + NADH + O2 + H+ => 9alpha-Hydroxyandrosta-1,4-diene-3,17-dione + H2O + NAD in the cytosol. Androsta-1,4-Diene-3,17-Dione,Nadh:Oxygen Oxidoreductase (9Alpha-Hydroxylating) (EC 1.14.13.142), encoded by mgi:Mflv_2468 or cgd:CR3_2920.
- 3-HSA + O2 + FMNH2 => 3,4-Dihydroxy-9,10-secoandrosta-1,3,5(10)-triene-9,17-dione + H2O + FMN in the cytosol. 3-Hydroxy-9,10-Secoandrosta-1,3,5(10)-Triene-9,17-Dione,Fmnh2:Oxygen Oxidoreductase (EC 1.14.14.12), encoded by cuh:BJN34_30950.
- 5-Androstene-3,17-dione <=> Androstenedione in the cytosol. 5-androstene-3,17-dione delta5-delta4-isomerase (EC 5.3.3.1), encoded by spkc:KC8_10955.

Genes: pre:PCA10_13810, mgi:Mflv_2468, cgd:CR3_2920, cuh:BJN34_30950, spkc:KC8_10955